One subsystem of Path2Models BMID000000140906, a genome-scale metabolic model of Corynebacterium diphtheriae (strain CDCE 8392): 26 reactions and 25 genes.
The model assigns no subsystems; reactions are grouped by the KEGG pathway of their KEGG reaction, so a group may be only a fragment of its pathway. Arrows are two-way because the pipeline did not curate directions.

1. 5,10-methylenetetrahydrofolate,NADPH:dUMP C-methyltransferase, EC 2.1.1.148
   H(+) + (6R)-5,10-methylenetetrahydrofolate + dUMP + NADPH <=> dTMP + NADP(+) + (6S)-5,6,7,8-tetrahydrofolate  (intracellular)
   Genes: CDCE8392_1384 or MetaCyc_GHJP_1420_MONOMER

2. 5,10-Methylenetetrahydrofolate:dUMP C-methyltransferase, EC 2.1.1.45
   (6R)-5,10-methylenetetrahydrofolate + dUMP <=> dTMP + dihydrofolate(2-)  (intracellular)
   Genes: CDCE8392_0737 or MetaCyc_GHJP_757_MONOMER

3. 5,6,7,8-tetrahydrofolate:NAD+ oxidoreductase, EC 1.5.1.3
   H(+) + NADH(2-) + dihydrofolate(2-) <=> (6S)-5,6,7,8-tetrahydrofolate + NAD(+)  (intracellular)
   Genes: CDCE8392_0736

4. dihydrofolate:NAD+ oxidoreductase, EC 1.5.1.3
   H(+) + NADH(2-) + folate <=> dihydrofolate(2-) + NAD(+)  (intracellular)
   Genes: CDCE8392_0736

5. 5,6,7,8-tetrahydrofolate:NADP+ oxidoreductase, EC 1.5.1.3
   H(+) + dihydrofolate(2-) + NADPH <=> NADP(+) + (6S)-5,6,7,8-tetrahydrofolate  (intracellular)
   Genes: CDCE8392_0736 or MetaCyc_GHJP_757_MONOMER or MetaCyc_GHJP_756_MONOMER

6. dihydrofolate:NADP+ oxidoreductase, EC 1.5.1.3
   H(+) + NADPH + folate <=> dihydrofolate(2-) + NADP(+)  (intracellular)
   Genes: CDCE8392_0736

7. 5-methyltetrahydrofolate:NADP+ oxidoreductase, EC 1.5.1.20, 1.7.99.5
   H(+) + (6R)-5,10-methylenetetrahydrofolate + NADPH <=> 5-methyltetrahydrofolate(2-) + NADP(+)  (intracellular)
   Genes: CDCE8392_1518

8. 5-Methyltetrahydrofolate:L-homocysteine S-methyltransferase, EC 2.1.1.13, 2.1.1.14
   L-methionine zwitterion + (6S)-5,6,7,8-tetrahydrofolate <=> homocysteine zwitterion + 5-methyltetrahydrofolate(2-)  (intracellular)
   Genes: CDCE8392_1160 or CDCE8392_2067 or MetaCyc_GHJP_1190_MONOMER

9. 5-methyltetrahydrofolate:NAD+ oxidoreductase, EC 1.5.1.20
   H(+) + NADH(2-) + (6R)-5,10-methylenetetrahydrofolate <=> 5-methyltetrahydrofolate(2-) + NAD(+)  (intracellular)
   Genes: CDCE8392_1518 or MetaCyc_GHJP_1554_MONOMER

10. 5-methyltetrahydrofolate:ferredoxin oxidoreductase, EC 1.5.7.1
   2 H(+) + 2 reduced ferredoxin + (6R)-5,10-methylenetetrahydrofolate <=> 2 oxidized ferredoxin + 5-methyltetrahydrofolate(2-)  (intracellular)
   Genes: CDCE8392_1518 or MetaCyc_GHJP_1554_MONOMER

11. Trimethylsulfonium:tetrahydrofolate N-methyltransferase, EC 2.1.1.19
   H(+) + 5-methyltetrahydrofolate(2-) + dimethyl sulfide <=> trimethylsulfonium + (6S)-5,6,7,8-tetrahydrofolate  (intracellular)

12. 10-Formyltetrahydrofolate:5'-phosphoribosylglycinamide formyltransferase, EC 2.1.2.2
   H(+) + N(2)-formyl-N(1)-(5-phospho-D-ribosyl)glycinamide(2-) + (6S)-5,6,7,8-tetrahydrofolate <=> 10-formyltetrahydrofolate(2-) + N(1)-(5-phospho-D-ribosyl)glycinamide(1-)  (intracellular)
   Genes: CDCE8392_0750 or CDCE8392_1934 or CDCE8392_0751 or CDCE8392_1153 or MetaCyc_GHJP_770_MONOMER or MetaCyc_GHJP_1988_MONOMER

13. 10-Formyltetrahydrofolate:5'-phosphoribosyl-5-amino-4-imidazolecarboxamide formyltransferase, EC 2.1.2.3
   10-formyltetrahydrofolate(2-) + 5-amino-1-(5-phospho-D-ribosyl)imidazole-4-carboxamide(2-) <=> 5-formamido-1-(5-phospho-D-ribosyl)imidazole-4-carboxamide(2-) + (6S)-5,6,7,8-tetrahydrofolate  (intracellular)
   Genes: CDCE8392_0751 or CDCE8392_0750 or CDCE8392_1153 or CDCE8392_1934 or MetaCyc_GHJP_771_MONOMER

14. 5,10-Methylenetetrahydrofolate:glycine hydroxymethyltransferase, EC 2.1.2.1
   (6R)-5,10-methylenetetrahydrofolate + H2O + glycine <=> L-serine + (6S)-5,6,7,8-tetrahydrofolate  (intracellular)
   Genes: CDCE8392_0839 or MetaCyc_GHJP_860_MONOMER

15. R04326, EC 2.1.2.2
   H2O + N(1)-(5-phospho-D-ribosyl)glycinamide(1-) + (6R)-5,10-methenyltetrahydrofolate <=> 2 H(+) + N(2)-formyl-N(1)-(5-phospho-D-ribosyl)glycinamide(2-) + (6S)-5,6,7,8-tetrahydrofolate  (intracellular)
   Genes: CDCE8392_0750 or CDCE8392_1934

16. 10-Formyltetrahydrofolate:L-methionyl-tRNA N-formyltransferase, EC 2.1.2.9
   (6S)-5,6,7,8-tetrahydrofolate + N-formylmethionyl-tRNA(fMet) <=> 10-formyltetrahydrofolate(2-) + Met-tRNA(Met)  (intracellular)
   Genes: CDCE8392_1225

17. 5,10-Methenyltetrahydrofolate 5-hydrolase (decyclizing), EC 3.5.4.9, 6.3.4.3
   H2O + (6R)-5,10-methenyltetrahydrofolate <=> H(+) + 10-formyltetrahydrofolate(2-)  (intracellular)
   Genes: CDCE8392_0566 or MetaCyc_GHJP_583_MONOMER

18. Formate:tetrahydrofolate ligase (ADP-forming), EC 3.5.4.9, 6.3.4.3
   ATP + formate + (6S)-5,6,7,8-tetrahydrofolate <=> 10-formyltetrahydrofolate(2-) + ADP + phosphate  (intracellular)
   Genes: CDCE8392_1153 or CDCE8392_0750 or CDCE8392_0751 or CDCE8392_1934 or MetaCyc_GHJP_1183_MONOMER

19. 10-Formyltetrahydrofolate amidohydrolase, EC 3.5.1.10
   H2O + 10-formyltetrahydrofolate(2-) <=> H(+) + formate + (6S)-5,6,7,8-tetrahydrofolate  (intracellular)

20. 5,6,7,8-tetrahydrofolate:NAD+ oxidoreductase, EC 1.5.1.3
   2 H(+) + 2 NADH(2-) + folate <=> (6S)-5,6,7,8-tetrahydrofolate + 2 NAD(+)  (intracellular)
   Genes: CDCE8392_0736

21. 5,10-methylenetetrahydrofolate:NAD+ oxidoreductase, EC 1.5.1.15, 1.5.1.5
   (6R)-5,10-methylenetetrahydrofolate + NAD(+) <=> NADH(2-) + (6R)-5,10-methenyltetrahydrofolate  (intracellular)
   Genes: CDCE8392_0566 or MetaCyc_GHJP_583_MONOMER

22. 5,10-methylenetetrahydrofolate:NADP+ oxidoreductase, EC 1.5.1.5
   (6R)-5,10-methylenetetrahydrofolate + NADP(+) <=> (6R)-5,10-methenyltetrahydrofolate + NADPH  (intracellular)
   Genes: CDCE8392_0566 or MetaCyc_GHJP_583_MONOMER

23. 5-Formyltetrahydrofolate cyclo-ligase (ADP-forming), EC 6.3.3.2
   H(+) + ATP + 5-Formyltetrahydrofolate <=> H(+) + (6R)-5,10-methenyltetrahydrofolate + ADP + phosphate  (intracellular)
   Genes: CDCE8392_0773

24. 5,6,7,8-tetrahydrofolate:NADP+ oxidoreductase, EC 1.5.1.3
   2 H(+) + 2 NADPH + folate <=> 2 NADP(+) + (6S)-5,6,7,8-tetrahydrofolate  (intracellular)
   Genes: CDCE8392_0736

25. 5,10-Methylenetetrahydrofolate:D-alanine 2-hydroxymethyltransferase, EC 2.1.2.7
   D-alanine zwitterion + (6R)-5,10-methylenetetrahydrofolate + H2O <=> 2-methylserine zwitterion + (6S)-5,6,7,8-tetrahydrofolate  (intracellular)
   Genes: CDCE8392_0839

26. S-aminomethyldihydrolipoylprotein:(6S)-tetrahydrofolate aminomethyltransferase (ammonia-forming), EC 2.1.2.10
   NH4(+) + dihydrolipoylprotein + (6R)-5,10-methylenetetrahydrofolate <=> (6S)-5,6,7,8-tetrahydrofolate + S(8)-aminomethyldihydrolipoylprotein  (intracellular)
   Genes: CDCE8392_0839

Genes: CDCE8392_0750, CDCE8392_1934, CDCE8392_0751, CDCE8392_1153, MetaCyc_GHJP_770_MONOMER, MetaCyc_GHJP_1988_MONOMER, MetaCyc_GHJP_771_MONOMER, CDCE8392_1384, MetaCyc_GHJP_1420_MONOMER, CDCE8392_0737, MetaCyc_GHJP_757_MONOMER, CDCE8392_0839, MetaCyc_GHJP_860_MONOMER, CDCE8392_1160, CDCE8392_2067, MetaCyc_GHJP_1190_MONOMER, CDCE8392_0736, MetaCyc_GHJP_756_MONOMER, CDCE8392_1518, MetaCyc_GHJP_1554_MONOMER, CDCE8392_0566, MetaCyc_GHJP_583_MONOMER, CDCE8392_0773, CDCE8392_1225, MetaCyc_GHJP_1183_MONOMER

Subsystem: One carbon pool by folate